One subsystem of The Consensus Genome-Scale Metabolic Model of Yeast (hongzhonglu/digital_cell_course), a genome-scale metabolic model of Saccharomyces cerevisiae S288C: 8 reactions and 2 genes.

- 2 acetyl-CoA ⇌ acetoacetyl-CoA + coenzyme A in the cytoplasm. acetyl-CoA C-acetyltransferase (EC 2.3.1.9), encoded by ERG10. KEGG R00238; MetaNetX MNXR95194.
- 2 acetyl-CoA ⇌ acetoacetyl-CoA + coenzyme A in the mitochondrion. acetyl-CoA C-acetyltransferase (EC 2.3.1.9), encoded by ERG10. KEGG R00238; MetaNetX MNXR95194.
- cis-dec-3-enoyl-CoA → 4 H+ + trans-dec-2-enoyl-CoA in the peroxisome. delta3,delta2-enoyl-CoA isomerase (cis-dec-3-enoyl-CoA) (EC 5.3.3.8), encoded by ECI1. PMID 12697341. model.S(608,989) curated (PR #222)
- trans-2,cis-5-dodecadienoyl-CoA → trans-3,cis-5-dodecadienoyl-CoA in the peroxisome. delta3,delta2-enoyl-CoA isomerase (trans-2,cis-5-dodecadienoyl-CoA) (EC 5.3.3.8), encoded by ECI1. PMID 12697341.
- trans-dodec-3-enoyl-CoA → 4 H+ + trans-dodec-2-enoyl-CoA in the peroxisome. delta3,delta2-enoyl-CoA isomerase (trans-dodec-3-enoyl-CoA) (EC 5.3.3.8), encoded by ECI1. PMID 12697341. model.S(608,991) curated (PR #222)
- cis-dodec-3-enoyl-CoA → 4 H+ + trans-dodec-2-enoyl-CoA in the peroxisome. delta3,delta2-enoyl-CoA isomerase (cis-dodec-3-enoyl-CoA) (EC 5.3.3.8), encoded by ECI1. PMID 12697341. model.S(608,992) curated (PR #222)
- trans-2,cis-5-tetradecadienoyl-CoA → trans-3,cis-5-tetradecadienoyl-CoA in the peroxisome. delta3,delta2-enoyl-CoA isomerase (trans-2,cis-5-tetradecadienoyl-CoA) (EC 5.3.3.8), encoded by ECI1. PMID 12697341.
- trans-tetradec-3-enoyl-CoA → 4 H+ + trans-tetradec-2-enoyl-CoA in the peroxisome. delta3,delta2-enoyl-CoA isomerase (trans-tetradec-3-enoyl-CoA) (EC 5.3.3.8), encoded by ECI1. PMID 12697341. model.S(608,994) curated (PR #222)

Subsystem: Fatty acid degradation